Yersinia pestis Pestoides F (ModelSEED/ProjectNotebooks): Riboflavin metabolism
Organism: Yersinia pestis Pestoides F
9 reactions and 7 genes.
The model file names no subsystems; reactions are grouped by the subsystem or pathway that their identifiers have in BiGG, VMH, KEGG or MetaCyc, so a group may be only a fragment of its pathway.

- 3 H2O + GTP => Formate + 2,5-Diamino-6-(5'-phosphoribosylamino)-4-pyrimidineone + PPi + H+ in the cytosol. GTP 7,8-8,9-dihydrolase (pyrophosphate-forming) (EC 3.5.4.25), encoded by peg_1044.
- 2,5-Diamino-6-(5'-phosphoribosylamino)-4-pyrimidineone + H2O + H+ => NH3 + 5-Amino-6--5-phosphoribosylaminouracil in the cytosol. 2,5-Diamino-6-hydroxy-4-(5-phosphoribosylamino)-pyrimidine (EC 3.5.4.26), encoded by peg_2796.
- 5-Amino-6--5-phosphoribitylaminouracil + NADP <=> NADPH + H+ + 5-Amino-6--5-phosphoribosylaminouracil in the cytosol. 5-amino-6-(5-phosphoribitylamino)uracil:NADP+ 1'-oxidoreductase (EC 1.1.1.193), encoded by peg_2796.
- 5-Amino-6--5-phosphoribitylaminouracil + H2O => 4--1-D-Ribitylamino-5-aminouracil + Phosphate + H+ in the cytosol. pyrimidine phosphatase (EC 3.1.3.-, 3.1.3.104), encoded by GAP.
- 3-4-dihydroxy-2-butanone4-phosphate + 4--1-D-Ribitylamino-5-aminouracil <=> Phosphate + 2 H2O + H+ + 6-7-Dimethyl-8--1-D-ribityllumazine in the cytosol. 6,7-Dimethyl-8-(1-D-ribityl)lumazine:6,7-dimethyl-8-(1-D-ribityl) (EC 2.5.1.78), encoded by peg_2795.
- 2 6-7-Dimethyl-8--1-D-ribityllumazine => 4--1-D-Ribitylamino-5-aminouracil + Riboflavin in the cytosol. 6,7-Dimethyl-8-(1-D-ribityl)lumazine:6,7-dimethyl-8-(1-D-ribityl) (EC 2.5.1.9), encoded by peg_897.
- Riboflavin + ATP <=> ADP + FMN in the cytosol. ATP:riboflavin 5'-phosphotransferase (EC 2.7.1.26), encoded by peg_3110.
- ATP + FMN => PPi + FAD in the cytosol. ATP:FMN adenylyltransferase (EC 2.7.7.2), encoded by peg_3110.
- D-Ribulose5-phosphate => 3-4-dihydroxy-2-butanone4-phosphate + Formate + H+ in the cytosol. 3,4-Dihydroxy-2-butanone 4-phosphate synthase (EC 4.1.99.12), encoded by peg_1044 and peg_611.

Genes: peg_1044, peg_3110, GAP, peg_611, peg_2795, peg_2796, peg_897